One subsystem of AGORA2 Escherichia coli KTE77, a genome-scale metabolic model of Escherichia coli KTE77, version 2.01: 16 reactions and 16 genes.

1. ATP phosphoribosyltransferase, EC 2.4.2.17
   ATP + 5-Phospho-alpha-D-ribose 1-diphosphate => Diphosphate + 1-(5-Phosphoribosyl)-ATP  (cytosol)
   Genes: 1182684.3.2551_1.peg

2. phosphoribosyl-ATP pyrophosphatase, EC 3.6.1.31
   H2O + 1-(5-Phosphoribosyl)-ATP => H+ + Diphosphate + 1-(5-Phosphoribosyl)-AMP  (cytosol)
   Genes: 1182684.3.2558_5_4.peg

3. phosphoribosyl-AMP cyclohydrolase, EC 3.5.4.19
   H2O + 1-(5-Phosphoribosyl)-AMP => 1-(5-Phosphoribosyl)-5-[(5-phosphoribosylamino)methylideneamino]imidazole-4-carboxamide  (cytosol)
   Genes: 1182684.3.2558_5_4.peg

4. 1-(5-phosphoribosyl)-5-[(5-phosphoribosylamino)methylideneamino)imidazole-4-carboxamide isomerase, EC 5.3.1.16
   1-(5-Phosphoribosyl)-5-[(5-phosphoribosylamino)methylideneamino]imidazole-4-carboxamide <=> 5-[(5-phospho-1-deoxyribulos-1-ylamino)methylideneamino]-1-(5-phosphoribosyl)imidazole-4-carboxamide  (cytosol)
   Genes: 1182684.3.2556_6.peg

5. Imidazole-glycerol-3-phosphate synthase, EC 2.4.2.-
   L-glutamine + 5-[(5-phospho-1-deoxyribulos-1-ylamino)methylideneamino]-1-(5-phosphoribosyl)imidazole-4-carboxamide => 5-Amino-1-(5-Phospho-D-ribosyl)imidazole-4-carboxamide + D-erythro-1-(Imidazol-4-yl)glycerol 3-phosphate + L-glutamate + H+  (cytosol)
   Genes: 1182684.3.2555_7.peg

6. imidazoleglycerol-phosphate dehydratase, EC 4.2.1.19
   D-erythro-1-(Imidazol-4-yl)glycerol 3-phosphate => H2O + 3-(Imidazol-4-yl)-2-oxopropyl phosphate  (cytosol)
   Genes: 1182684.3.2554_11_8.peg

7. Histidinol-phosphate aminotransferase (EC 2.6.1.9)
   2-Oxoglutarate + L-Histidinol phosphate <=> L-glutamate + 3-(Imidazol-4-yl)-2-oxopropyl phosphate  (cytosol)
   Genes: 1182684.3.2553_9.peg

8. formimidoylglutamase, EC 3.5.3.8
   N-Formimidoyl-L-glutamate + H2O + H+ => Formamide + L-glutamate  (cytosol)
   Genes: A1UQ_RS00005

9. histidinol-phosphatase, EC 3.1.3.15
   H2O + L-Histidinol phosphate => L-Histidinol + phosphate  (cytosol)
   Genes: 1182684.3.2554_11_8.peg

10. histidinol dehydrogenase, EC 1.1.1.23
   H2O + L-Histidinol + 2 NAD+ => 3 H+ + L-histidine + 2 NADH  (cytosol)
   Genes: 1182684.3.2552_15.peg

11. Histidine Decarboxylase, EC 4.1.1.22, 4.1.1.28
   H+ + L-histidine => CO2 + Histamine  (cytosol)
   Genes: WP_001005586.1 or A1UQ_RS00255

12. L-histidinol:NAD+ oxidoreductase
   L-Histidinol + NAD+ <=> H+ + L-Histidinal + NADH  (cytosol)
   Genes: (WP_001372394.1 or A1UQ_RS09840) or (WP_001372394.1 or A1UQ_RS09840)

13. L-histidinal:NAD+ oxidoreductase
   H2O + L-Histidinal + NAD+ => 2 H+ + L-histidine + NADH  (cytosol)
   Genes: (A1UQ_RS09840 or WP_001372394.1) or (A1UQ_RS09840 or WP_001372394.1)

14. Imidazole Acetaldeyde Dehydrogenase, EC 1.2.1.3
   H2O + imidazole-4-acetaldehyde + NAD+ => 2 H+ + imidazol-4-ylacetate + NADH  (cytosol)
   Genes: WP_000183980.1 or WP_000153502.1

15. iad[c] amidohydrolase, EC 3.5.1.4
   H2O + Indole-3-acetamide => indole-3-acetate + Ammonium  (cytosol)
   Genes: A1UQ_RS18860

16. N-Formyl-L-aspartate amidohydrolase
   H2O + N-Formyl-L-aspartate <=> L-aspartate + Formate  (cytosol)
   Genes: A1UQ_RS11245

Subsystem: Histidine metabolism